# Cardiolipin Biosynthesis CL(a-13:0/i-13:0/a-13:0/i-19:0) (SMP0045610, PW046516)

Organism: Homo sapiens
Category: Disease

## Description
Cardiolipin (CL) is an important component of the inner mitochondrial membrane where it constitutes about 20% of the total lipid composition. It is essential for the optimal function of numerous enzymes that are involved in mitochondrial energy metabolism. (Wikipedia) Cardiolipin biosynthesis occurs mainly in the mitochondria, but there also exists an alternative synthesis route for CDP-diacylglycerol that takes place in the endoplasmic reticulum. This second route may supplement this pathway. All membrane-localized enzymes are coloured dark green in the image. First, dihydroxyacetone phosphate (or glycerone phosphate) from glycolysis is used by the cytosolic enzyme glycerol-3-phosphate dehydrogenase [NAD(+)] to synthesize sn-glycerol 3-phosphate. Second, the mitochondrial outer membrane enzyme glycerol-3-phosphate acyltransferase esterifies an acyl-group to the sn-1 position of sn-glycerol 3-phosphate to form 1-acyl-sn-glycerol 3-phosphate (lysophosphatidic acid or LPA). Third, the enzyme 1-acyl-sn-glycerol-3-phosphate acyltransferase converts LPA into phosphatidic acid (PA or 1,2-diacyl-sn-glycerol 3-phosphate) by esterifying an acyl-group to the sn-2 position of the glycerol backbone. PA is then transferred to the inner mitochondrial membrane to continue cardiolipin synthesis. Fourth, magnesium-dependent phosphatidate cytidylyltransferase catalyzes the conversion of PA into CDP-diacylglycerol. Fifth, CDP-diacylglycerol--glycerol-3-phosphate 3-phosphatidyltransferase synthesizes phosphatidylglycerophosphate (PGP). Sixth, phosphatidylglycerophosphatase and protein-tyrosine phosphatase dephosphorylates PGP to form phosphatidylglycerol (PG). Last, cardiolipin synthase catalyzes the synthesis of cardiolipin by transferring a phosphatidyl group from a second CDP-diacylglycerol to PG. It requires a divalent metal cation cofactor. Newly synthesized cardiolipins undergo remodeling, a process carried out by the enzyme tafazzin. A mutated tafazzin gene disrupts this post-synthetic remodeling and causes Barth syndrome (BTHS), an X-linked human disease (PMID: 16973164). BTHS patients seem to lack acyl specificity and consequently, many potential cardiolipin species can exist (PMID: 16226238).

## Reactions
1. NADH + Dihydroxyacetone phosphate + Hydrogen Ion => NAD + Glycerol 3-phosphate; catalyst: Glycerol-3-phosphate dehydrogenase [NAD(+)], cytoplasmic (GPD1)
2. Anteisotridecanoyl-CoA + Glycerol 3-phosphate => Coenzyme A + LPA(a-13:0/0:0); catalyst: Glycerol-3-phosphate acyltransferase 1, mitochondrial (GPAM)
3. LPA(a-13:0/0:0) + Isotridecanoyl-CoA => Coenzyme A + PA(a-13:0/i-13:0); catalyst: 1-acyl-sn-glycerol-3-phosphate acyltransferase epsilon (AGPAT5)
4. Cytidine triphosphate + PA(a-13:0/i-13:0) => CDP-DG(a-13:0/i-13:0) + Pyrophosphate; catalyst: Phosphatidate cytidylyltransferase 2 (CDS2); EC 2.7.7.41
5. CDP-DG(a-13:0/i-13:0) + Glycerol 3-phosphate => Cytidine monophosphate + PGP(a-13:0/i-13:0); catalyst: CDP-diacylglycerol--glycerol-3-phosphate 3-phosphatidyltransferase, mitochondrial (PGS1); EC 2.7.8.5
6. PGP(a-13:0/i-13:0) + Water => PG(a-13:0/i-13:0) + Phosphate; catalyst: Phosphatidylglycerophosphatase and protein-tyrosine phosphatase 1 (PTPMT1)
7. CDP-DG(a-13:0/i-19:0) + PG(a-13:0/i-13:0) => Cytidine monophosphate + CL(a-13:0/i-13:0/a-13:0/i-19:0); catalyst: Cardiolipin synthase (CRLS1)

## Linked pathways
Glycolysis via Dihydroxyacetone phosphate

## Proteins
Phosphatidate cytidylyltransferase 2 (CDS2, O95674); Cardiolipin synthase (CRLS1, Q9UJA2); CDP-diacylglycerol--glycerol-3-phosphate 3-phosphatidyltransferase, mitochondrial (PGS1, Q32NB8); Glycerol-3-phosphate acyltransferase 1, mitochondrial (GPAM, Q9HCL2); Glycerol-3-phosphate dehydrogenase [NAD(+)], cytoplasmic (GPD1, P21695); Phosphatidylglycerophosphatase and protein-tyrosine phosphatase 1 (PTPMT1, Q8WUK0); 1-acyl-sn-glycerol-3-phosphate acyltransferase epsilon (AGPAT5, Q9NUQ2)

## Metabolites
Anteisotridecanoyl-CoA; CDP-DG(a-13:0/i-13:0); CDP-DG(a-13:0/i-19:0); CL(a-13:0/i-13:0/a-13:0/i-19:0); Coenzyme A; Cytidine monophosphate; Cytidine triphosphate; Dihydroxyacetone phosphate; Glycerol 3-phosphate; Hydrogen Ion; Isotridecanoyl-CoA; LPA(a-13:0/0:0); NAD; NADH; PA(a-13:0/i-13:0); PG(a-13:0/i-13:0); PGP(a-13:0/i-13:0); Phosphate; Pyrophosphate; Water

## References
PMID 16678169, PMID 21173190, PMID 22409430, PMID 18238778, PMID 16460752, PMID 24549054, PMID 7772607, PMID 14702039, PMID 17974005